# Cardiolipin Biosynthesis CL(i-12:0/i-18:0/a-21:0/i-14:0) (SMP0053081, PW053989)

Organism: Homo sapiens
Category: Disease

## Summary
Cardiolipin (CL) is an important component of the inner mitochondrial membrane where it constitutes about 20% of the total lipid composition. It is essential for the optimal function of numerous enzymes that are involved in mitochondrial energy metabolism. (Wikipedia) Cardiolipin biosynthesis occurs mainly in the mitochondria, but there also exists an alternative synthesis route for CDP-diacylglycerol that takes place in the endoplasmic reticulum. This second route may supplement this pathway. All membrane-localized enzymes are coloured dark green in the image. First, dihydroxyacetone phosphate (or glycerone phosphate) from glycolysis is used by the cytosolic enzyme glycerol-3-phosphate dehydrogenase [NAD(+)] to synthesize sn-glycerol 3-phosphate. Second, the mitochondrial outer membrane enzyme glycerol-3-phosphate acyltransferase esterifies an acyl-group to the sn-1 position of sn-glycerol 3-phosphate to form 1-acyl-sn-glycerol 3-phosphate (lysophosphatidic acid or LPA). Third, the enzyme 1-acyl-sn-glycerol-3-phosphate acyltransferase converts LPA into phosphatidic acid (PA or 1,2-diacyl-sn-glycerol 3-phosphate) by esterifying an acyl-group to the sn-2 position of the glycerol backbone. PA is then transferred to the inner mitochondrial membrane to continue cardiolipin synthesis. Fourth, magnesium-dependent phosphatidate cytidylyltransferase catalyzes the conversion of PA into CDP-diacylglycerol. Fifth, CDP-diacylglycerol--glycerol-3-phosphate 3-phosphatidyltransferase synthesizes phosphatidylglycerophosphate (PGP). Sixth, phosphatidylglycerophosphatase and protein-tyrosine phosphatase dephosphorylates PGP to form phosphatidylglycerol (PG). Last, cardiolipin synthase catalyzes the synthesis of cardiolipin by transferring a phosphatidyl group from a second CDP-diacylglycerol to PG. It requires a divalent metal cation cofactor. Newly synthesized cardiolipins undergo remodeling, a process carried out by the enzyme tafazzin. A mutated tafazzin gene disrupts this post-synthetic remodeling and causes Barth syndrome (BTHS), an X-linked human disease (PMID: 16973164). BTHS patients seem to lack acyl specificity and consequently, many potential cardiolipin species can exist (PMID: 16226238).

## Reactions
1. NADH + Dihydroxyacetone phosphate + Hydrogen Ion => NAD + Glycerol 3-phosphate; catalysed by Glycerol-3-phosphate dehydrogenase [NAD(+)], cytoplasmic (GPD1)
2. Isododecanoyl-CoA + Glycerol 3-phosphate => Coenzyme A + LPA(i-12:0/0:0); catalysed by Glycerol-3-phosphate acyltransferase 1, mitochondrial (GPAM)
3. LPA(i-12:0/0:0) + Isooctadecanoyl-CoA => Coenzyme A + PA(i-12:0/i-18:0); catalysed by 1-acyl-sn-glycerol-3-phosphate acyltransferase epsilon (AGPAT5)
4. Cytidine triphosphate + PA(i-12:0/i-18:0) => CDP-DG(i-12:0/i-18:0) + Pyrophosphate; catalysed by Phosphatidate cytidylyltransferase 2 (CDS2); EC 2.7.7.41
5. CDP-DG(i-12:0/i-18:0) + Glycerol 3-phosphate => Cytidine monophosphate + PGP(i-12:0/i-18:0); catalysed by CDP-diacylglycerol--glycerol-3-phosphate 3-phosphatidyltransferase, mitochondrial (PGS1); EC 2.7.8.5
6. Water + PGP(i-12:0/i-18:0) => PG(i-12:0/i-18:0) + Phosphate; catalysed by Phosphatidylglycerophosphatase and protein-tyrosine phosphatase 1 (PTPMT1)
7. CDP-DG(a-21:0/i-14:0) + PG(i-12:0/i-18:0) => CL(i-12:0/i-18:0/a-21:0/i-14:0) + Cytidine monophosphate; catalysed by Cardiolipin synthase (CRLS1)

## Linked pathways
Glycolysis via Dihydroxyacetone phosphate

## Proteins
Phosphatidate cytidylyltransferase 2 (CDS2, O95674); Cardiolipin synthase (CRLS1, Q9UJA2); CDP-diacylglycerol--glycerol-3-phosphate 3-phosphatidyltransferase, mitochondrial (PGS1, Q32NB8); Glycerol-3-phosphate acyltransferase 1, mitochondrial (GPAM, Q9HCL2); Glycerol-3-phosphate dehydrogenase [NAD(+)], cytoplasmic (GPD1, P21695); Phosphatidylglycerophosphatase and protein-tyrosine phosphatase 1 (PTPMT1, Q8WUK0); 1-acyl-sn-glycerol-3-phosphate acyltransferase epsilon (AGPAT5, Q9NUQ2)

## Metabolites
CDP-DG(a-21:0/i-14:0); CDP-DG(i-12:0/i-18:0); CL(i-12:0/i-18:0/a-21:0/i-14:0); Coenzyme A; Cytidine monophosphate; Cytidine triphosphate; Dihydroxyacetone phosphate; Glycerol 3-phosphate; Hydrogen Ion; Isododecanoyl-CoA; Isooctadecanoyl-CoA; LPA(i-12:0/0:0); NAD; NADH; PA(i-12:0/i-18:0); PG(i-12:0/i-18:0); PGP(i-12:0/i-18:0); Phosphate; Pyrophosphate; Water

## References
PMID 16678169, PMID 21173190, PMID 22409430, PMID 18238778, PMID 16460752, PMID 24549054, PMID 7772607, PMID 14702039, PMID 17974005